AGORA 1.03 Solobacterium moorei F0204: Pyruvate metabolism
Organism: Solobacterium moorei F0204
18 reactions and 18 genes.

reaction | equation | compartment | EC | gene rule | PMID
alcohol dehydrogenase (glycerol) | D-Glyceraldehyde + H+ + NADH <=> Glycerol + NAD+ | cytosol | 1.1.1.21, 1.1.1.72 | g.3055.peg.178 or g.3055.peg.654 or g.3055.peg.939 | -
alcohol dehydrogenase (butanol) | butanol + NAD+ <=> Butanal + H+ + NADH | cytosol | 1.1.1, 1.1.1.- | g.3055.peg.1497 or g.3055.peg.1083 | -
D-Lactate dehydrogenase irreversible | 2 Ferricytochrome c + (R)-lactate => 2 Ferrocytochrome C + 2 H+ + pyruvate | cytosol | - | g.3055.peg.491 or g.3055.peg.1473 | -
D-Lactate Dehydrogenase | (R)-lactate + NAD+ <=> H+ + NADH + pyruvate | cytosol | 1.1.1.28 | ((g.3055.peg.491 or g.3055.peg.1473)) or ((g.3055.peg.1473 or g.3055.peg.491)) | -
pyruvate formate lyase | CoA + pyruvate => Acetyl-CoA + Formate | cytosol | 2.3.1.54 | ((g.3055.peg.1025)) or ((g.3055.peg.1099)) | -
acetaldehyde dehydrogenase (acetylating) | acetaldehyde + CoA + NAD+ <=> Acetyl-CoA + H+ + NADH | cytosol | 1.2.1.10 | g.3055.peg.654 | -
Pyruvate-flavodoxin oxidoreductase (EC 1.2.7.-) | Acetyl-CoA + CO2 + Reduced ferredoxin <=> CoA + Oxidized ferredoxin + H+ + pyruvate | cytosol | - | g.3055.peg.746 | -
phosphotransacetylase | Acetyl-CoA + phosphate <=> Acetyl phosphate + CoA | cytosol | 2.3.1.8 | g.3055.peg.594 | -
acetate kinase | acetate + ATP <=> Acetyl phosphate + ADP | cytosol | 2.7.2.1, 2.7.2.15 | g.3055.peg.575 | -
acylphosphatase (2) | Acetyl phosphate + H2O => acetate + H+ + phosphate | cytosol | 3.6.1.7 | g.3055.peg.960 | -
Pyrophosphate:acetate phosphotransferase | acetate + Diphosphate => Acetyl phosphate + phosphate | cytosol | - | g.3055.peg.1317 | -
S lactate acetaldehyde lyase formate forming, irreversible | (S)-lactate => acetaldehyde + Formate | cytosol | - | g.3055.peg.1455 | -
D-lactate dehydrogenase | (R)-lactate + Ubiquinone-8 => pyruvate + Ubiquinol-8 | cytosol | - | g.3055.peg.491 or g.3055.peg.1473 | -
Lactoylglutathione Lyase | Reduced glutathione + methylglyoxal => (R)-S-lactoylglutathionate(1-) | cytosol | 4.4.1.5 | g.3055.peg.963 | -
L-Lactate dehydrogenase, irreversible | 2 Ferricytochrome c + (S)-lactate => 2 Ferrocytochrome C + 2 H+ + pyruvate | cytosol | - | g.3055.peg.1199 | -
L-Lactate dehydrogenase (ubiquinone) | (S)-lactate + Ubiquinone-8 => pyruvate + Ubiquinol-8 | cytosol | 1.1.2.3 | g.3055.peg.1199 | -
L-Lactate dehydrogenase (menaquinone) | (S)-lactate + Menaquinone 8 => Menaquinol 8 + pyruvate | cytosol | 1.1.2.3 | g.3055.peg.1199 | -
phosphoenolpyruvate carboxylase, reversible | H+ + Oxaloacetate + phosphate <=> CO2 + H2O + Phosphoenolpyruvate | cytosol | - | g.3055.peg.1268 | -